One subsystem of Roseibacterium-elongatum (paromita98/RECONSTRUCTION-OF-GENOME-SCALE-METABOLIC-MODEL), a genome-scale metabolic model of Roseicyclus elongatus: 14 reactions and 23 genes.

- 2 Cytochrome c3+ [extracellular space] + Ubiquinol-8 [extracellular space] -> 2 H+ [cytosol] + 2 Cytochrome c2+ [extracellular space] + Ubiquinone-8 [extracellular space]. ubiquinol---cytochrome-c reductase (EC 7.1.1.8, 1.10.2.2), encoded by NZ_CP004372_1_867681_868904.
- 4 H+ + O2 + 4 Cytochrome c2+ -> 2 H2O + 4 Cytochrome c3+ in the cytosol. Ferrocytochrome-c:oxygen oxidoreductase (EC 1.9.3.1), encoded by (NZ_CP004372_1_2002897_2001473 or NZ_CP004372_1_2678209_2676494 or NZ_CP004372_1_619699_618104) and NZ_CP004372_1_59273_58467 and (NZ_CP004372_1_618086_617367 or NZ_CP004372_1_61981_61094).
- 2 Cytochrome c3+ + QH2 -> 2 H+ + 2 Cytochrome c2+ + Q in the cytosol. Ubiquinol:ferricytochrome-c oxidoreductase (EC 7.1.1.8, 1.10.2.2), encoded by NZ_CP004372_1_867681_868904.
- H+ [cytosol] + 2 Cytochrome c3+ [cytosol] + mql7 [cytosol] <-> 2 Cytochrome c2+ [cytosol] + 3 H+ [extracellular space] + Menaquinone 7 [cytosol]. cytochrome-c reductase (menaquinol 7: 3 protons) (EC 7.1.1.8, 1.10.2.2), encoded by NZ_CP004372_1_867681_868904.
- H+ + NADH + Menaquinone 7 -> NAD + mql7 in the cytosol. quinone reductase (EC 1.6.5.2), encoded by NZ_CP004372_1_1265616_1266212.
- H+ + NADH + Q -> NAD + QH2 in the cytosol. NADH:ubiquinone oxidoreductase (EC 1.6.5.9), encoded by (NZ_CP004372_1_12114_10744 or NZ_CP004372_1_155573_154428) and (NZ_CP004372_1_13895_12363 or NZ_CP004372_1_158082_155971) and NZ_CP004372_1_15387_14893 and (NZ_CP004372_1_161037_160063 or NZ_CP004372_1_16289_15435) and (NZ_CP004372_1_166717_165530 or NZ_CP004372_1_20268_19015 or NZ_CP004372_1_3099076_3097862) and NZ_CP004372_1_18958_16421 and NZ_CP004372_1_22483_20753 and NZ_CP004372_1_23067_22528.
- 2 Cytochrome c3+ [cytosol] + Ubiquinol-8 [cytosol] -> 2 Cytochrome c2+ [cytosol] + 2 H+ [extracellular space] + Ubiquinone-8 [cytosol]. cytochrome-c reductase (ubiquinol8: 4 protons translocated) (EC 7.1.1.8, 1.10.2.2), encoded by NZ_CP004372_1_867681_868904.
- Fumarate + Menaquinol 8 -> Succinate + Menaquinone 8 in the cytosol. fumarate reductase (EC 1.3.5.1), encoded by NZ_CP004372_1_1661608_1660919.
- Succinate + Ubiquinone-8 -> Fumarate + Ubiquinol-8 in the cytosol. fumarate reductase complex (i.e. FRD, involved in anaerobic respiration, repressed in aerobic respiration) (EC 1.3.5.1), encoded by NZ_CP004372_1_1661608_1660919 or NZ_CP004372_1_1663525_1661729.
- Fumarate + 2-Demethylmenaquinol 8 -> Succinate + 2-Demethylmenaquinone 8 in the cytosol. fumarate reductase (EC 1.3.5.1), encoded by NZ_CP004372_1_1661608_1660919.
- Succinate + Ubiquinone-6 -> Fumarate + Ubiquinol-6 in the cytosol. Succinic dehydrogenase (EC 1.3.5.1), encoded by NZ_CP004372_1_1661608_1660919 or NZ_CP004372_1_1663525_1661729.
- Fumarate [cytosol] + mql7 [extracellular space] <-> Succinate [cytosol] + Menaquinone 7 [extracellular space]. succinate dehydrogenase (menaquinol 7:0 proton) (EC 1.3.5.1), encoded by NZ_CP004372_1_1661608_1660919.
- Fumarate [cytosol] + methymenaquinol 7 [extracellular space] -> Succinate [cytosol] + methylmenaquinone 7 [extracellular space]. succinate dehydrogenase (methylmenaquinol 7: 0proton) (EC 1.3.5.1), encoded by NZ_CP004372_1_1661608_1660919.
- H+ + NADH + 2-Demethylmenaquinone 8 -> NAD + 2-Demethylmenaquinol 8 in the cytosol. quinone reductase (EC 1.6.5.2), encoded by NZ_CP004372_1_1265616_1266212.

Subsystem: aerobic respiration I (cytochrome c)